A KEGG organism pathway
Organism: Campylobacter coli 76339 (Prokaryotes > Bacteria > Campylobacterota > Campylobacter)
The steps and any description are KEGG's general ones. This genome's genes are matched to them by orthology.

Reaction sequence 1 (genes listed for only part of it)
Step 1: GTP => 2,5-Diamino-6-(5-phospho-D-ribosylamino)pyrimidin-4(3H)-one. GTP + 4 H2O <=> Formate + 2,5-Diamino-6-(5-phospho-D-ribosylamino)pyrimidin-4(3H)-one + 2 Orthophosphate (R00425, EC 3.5.4.25). Catalysed by GTP cyclohydrolase II: BN865_11410c; 3,4-dihydroxy 2-butanone 4-phosphate synthase / GTP cyclohydrolase II: BN865_08470.
Step 2: 2,5-Diamino-6-(5-phospho-D-ribosylamino)pyrimidin-4(3H)-one => 5-Amino-6-(5'-phosphoribosylamino)uracil. 2,5-Diamino-6-(5-phospho-D-ribosylamino)pyrimidin-4(3H)-one + H2O <=> 5-Amino-6-(5'-phosphoribosylamino)uracil + Ammonia (R03459, EC 3.5.4.26). Catalysed by diaminohydroxyphosphoribosylaminopyrimidine deaminase / 5-amino-6-(5-phosphoribosylamino)uracil reductase: BN865_05210c.
Step 3: 5-Amino-6-(5'-phosphoribosylamino)uracil => 5-Amino-6-(5'-phospho-D-ribitylamino)uracil. 5-Amino-6-(5'-phospho-D-ribitylamino)uracil + NADP+ <=> 5-Amino-6-(5'-phosphoribosylamino)uracil + NADPH + H+ (R03458, EC 1.1.1.193). Catalysed by diaminohydroxyphosphoribosylaminopyrimidine deaminase / 5-amino-6-(5-phosphoribosylamino)uracil reductase: BN865_05210c.
Step 4: 5-Amino-6-(5'-phospho-D-ribitylamino)uracil => 5-Amino-6-(1-D-ribitylamino)uracil. Reaction R07280. No gene is listed for this step.
Step 5: New starting compound: D-Ribulose 5-phosphate => L-3,4-Dihydroxybutan-2-one 4-phosphate. D-Ribulose 5-phosphate <=> L-3,4-Dihydroxybutan-2-one 4-phosphate + Formate (R07281, EC 4.1.99.12). Catalysed by 3,4-dihydroxy 2-butanone 4-phosphate synthase / GTP cyclohydrolase II: BN865_08470.
Step 6: 5-Amino-6-(1-D-ribitylamino)uracil + L-3,4-Dihydroxybutan-2-one 4-phosphate => 6,7-Dimethyl-8-(D-ribityl)lumazine. 5-Amino-6-(1-D-ribitylamino)uracil + L-3,4-Dihydroxybutan-2-one 4-phosphate <=> 6,7-Dimethyl-8-(D-ribityl)lumazine + 2 H2O + Orthophosphate (R04457, EC 2.5.1.78). Catalysed by 6,7-dimethyl-8-ribityllumazine synthase: BN865_00430.
Step 7: 6,7-Dimethyl-8-(D-ribityl)lumazine => Riboflavin. 2 6,7-Dimethyl-8-(D-ribityl)lumazine <=> Riboflavin + 5-Amino-6-(1-D-ribitylamino)uracil (R00066, EC 2.5.1.9). Catalysed by riboflavin synthase: BN865_09140.
Step 8: Riboflavin => FMN. ATP + Riboflavin <=> ADP + FMN (R00549, EC 2.7.1.26). Catalysed by riboflavin kinase / FMN adenylyltransferase: BN865_08640.
Step 9: FMN => FAD. ATP + FMN <=> Diphosphate + FAD (R00161, EC 2.7.7.2). Catalysed by riboflavin kinase / FMN adenylyltransferase: BN865_08640.

Further reactions
- Dimethylallyl phosphate + Reduced FMN => Prenylated FMNH2. Dimethylallyl phosphate + Reduced FMN <=> Prenylated FMNH2 + Orthophosphate (R11225, EC 2.5.1.129). Catalysed by flavin prenyltransferase: BN865_13540.

Compounds on the reference map, across all species
FAD; GTP; FMN; D-Ribulose 5-phosphate; Dimethylallyl diphosphate; Riboflavin; Ribitol; Reduced riboflavin; 5-Amino-6-(5'-phosphoribosylamino)uracil; 2,5-Diamino-6-(5-phospho-D-ribosylamino)pyrimidin-4(3H)-one; FADH2; Prenol; Lumichrome; Reduced FMN; Dimethylbenzimidazole; 6,7-Dimethyl-8-(D-ribityl)lumazine; 5-Amino-6-(5'-phospho-D-ribitylamino)uracil; 5-Amino-6-(1-D-ribitylamino)uracil; 7-Hydroxy-6-methyl-8-ribityllumazine; L-3,4-Dihydroxybutan-2-one 4-phosphate; 2-Amino-5-formylamino-6-(5-phospho-D-ribosylamino)pyrimidin-4(3H)-one; 2,5-Diamino-6-(5-phospho-D-ribitylamino)pyrimidin-4(3H)-one; Dimethylallyl phosphate; Prenylated FMNH2

Name of this pathway: Riboflavin metabolism - Campylobacter coli 76339
KEGG pathway ccol00740
Class: Metabolism > Metabolism of cofactors and vitamins

Related pathways
- Pentose phosphate pathway; Pentose and glucuronate interconversions; Purine metabolism; Porphyrin metabolism; Terpenoid backbone biosynthesis
